CBS7960 (cdanielmachado/yeast_36_strains): Thiamine metabolism
Organism: Saccharomyces cerevisiae S288C
9 reactions and 2 genes.
The model file names no subsystems; reactions are grouped by the subsystem or pathway that their identifiers have in BiGG, VMH, KEGG or MetaCyc, so a group may be only a fragment of its pathway.

- 5-amino-1-(5-phospho-D-ribosyl)imidazole + 2 H+ -> 4-Amino-5-hydroxymethyl-2-methylpyrimidine + Glycolaldehyde + Phosphate in the cytosol. 4 amino 5 hydroxymethyl 2 methylpyrimidine synthetase, no gene assigned.
- 2 H2O + Thiamine diphosphate -> H+ + 2 Phosphate + Thiamin in the extracellular space. Thiamin diphosphatase  extracellular (EC 3.1.3.2), encoded by PHO3.
- H2O + Thiamin monophosphate -> Phosphate + Thiamin in the cytosol. Thiamin phosphatase (EC 3.1.3.2), no gene assigned.
- ATP + Thiamin -> AMP + H+ + Thiamine diphosphate in the cytosol. Thiamine diphosphokinase (EC 2.7.6.2), encoded by THI80.
- ATP + Thiamine diphosphate -> ADP + Thiamin triphosphate in the cytosol. Thiamine diphosphate kinase (EC 2.7.4.15, 2.7.6.2), encoded by THI80.
- H2O + Thiamin -> 4-Amino-5-hydroxymethyl-2-methylpyrimidine + 4-Methyl-5-(2-hydroxyethyl)-thiazole + H+ in the cytosol. Thiaminase (EC 3.5.99.2), no gene assigned.
- H2O + Thiamin monophosphate -> Phosphate + Thiamin in the extracellular space. Thiamin phosphatase  extracellular (EC 3.1.3.2), encoded by PHO3.
- O Acetyl L homoserine + L-Cysteine + Glycine + H+ + D-Xylulose 5-phosphate -> 4-Aminobutanoate + 4-Methyl-5-(2-phosphoethyl)-thiazole + Acetate + CO2 + 3 H2O + Ammonium + Pyruvate in the cytosol. Thiazole phosphate synthesis  xylulose 5 phosphate   yeast specific, no gene assigned.
- O Acetyl L homoserine + L-Cysteine + Glycine + H+ + Alpha-D-Ribose 5-phosphate -> 4-Aminobutanoate + 4-Methyl-5-(2-phosphoethyl)-thiazole + Acetate + CO2 + 3 H2O + Ammonium + Pyruvate in the cytosol. Thiazole phosphate synthesis  ribose 5 phosphate   yeast specifc, no gene assigned.

Genes: PHO3, THI80